m9-EX_glc_e:3.72-EX_glcn_e:3.72Context_Model (extrevaro/e-merlin): Cell Envelope Biosynthesis, LPS Biosynthesis
Organism: Pseudomonas putida KT2440
13 reactions and 7 genes.
The model file names no subsystems; reactions are grouped by the subsystem or pathway that their identifiers have in BiGG, VMH, KEGG or MetaCyc, so a group may be only a fragment of its pathway.

1. Galactosyltransferase  LPS core synthesis   galactosyl  1 3Hep1  heptosyl  1 3  heptosyl  1 5  kdo2 lipidA (GTR1_kt)
   Heptosyl heptosyl kdo2 lipidA from pseudomonas + UDPgalactose => Galactosyl heptosyl heptosyl kdo2 lipidA + H+ + UDP C9H11N2O12P2  (cytosol)
   Genes: PP_0343

2. Glucosyltransferase  LPS core synthesis   glycosyl  1  4  galactosyl  1 3Hep1  heptosyl  1 3  heptosyl  1 5  kdo2 lipidA (GTR2_kt)
   Galactosyl heptosyl heptosyl kdo2 lipidA + UDPglucose => Glucosyl 1 4 galactosyl 1 3 heptosyl 1 3 heptosyl 1 5 kdo2 lipidA + H+ + UDP C9H11N2O12P2  (cytosol)
   Genes: PP_4943

3. LPS heptose kinase I  P putida LPS core synthesis (HEPK1_kt)
   ATP C10H12N5O13P3 + Heptosyl heptosyl kdo2 lipidA from pseudomonas => ADP C10H12N5O10P2 + H+ + Heptosyl 1 3 phospho 4 heptosyl 1 5 kdo2 lipidA  (cytosol)
   Genes: PP_0344

4. LPS heptose kinase II  Pputida LPS core synthesis (HEPK2_kt)
   ATP C10H12N5O13P3 + Heptosyl 1 3 phospho 4 heptosyl 1 5 kdo2 lipidA => ADP C10H12N5O10P2 + H+ + Heptosyl 1 3 biphospho 2 4 heptosyl 1 5 kdo2 lipidA  (cytosol)
   Genes: PP_0345 or PP_0346

5. Phosphoethanolamine transferase  c C181 (PETNT181_kt)
   Heptosyl 1 3 biphospho 2 4 heptosyl 1 5 kdo2 lipidA + Phosphatidylethanolamine (dioctadec-11-enoyl, n-C18:1) => 1,2-Diacyl-sn-glycerol (dioctadec-11-enoyl, n-C18:1) + Heptosyl 1 3 ethanolaminephosphate 2 phospho 4 heptosyl 1 5 kdo2 lipidA  (cytosol)

6. LPS heptose kinase III  Pputida LPS core synthesis (HEPK3_kt)
   ATP C10H12N5O13P3 + Heptosyl 1 3 ethanolaminephosphate 2 phospho 4 heptosyl 1 5 kdo2 lipidA => ADP C10H12N5O10P2 + H+ + Phospho 6 heptosyl 1 3 ethanolaminephosphate 2 phospho 4 heptosyl 1 5 kdo2 lipidA  (cytosol)
   Genes: PP_0345 or PP_0346

7. LPS heptose carbamoyltransferase  LPS core P putida synthesis (HEPCT)
   Carbamoyl phosphate + Phospho 6 heptosyl 1 3 ethanolaminephosphate 2 phospho 4 heptosyl 1 5 kdo2 lipidA => H+ + Carbamyl 7 phospho 6 heptosyl 1 3 ethanolaminephosphate 2 phospho 4 heptosyl 1 5 kdo2 lipidA + Phosphate  (cytosol)
   Genes: PP_4944

8. Galactosyltransferase  LPS core synthesis   galactosyl  1 3Hep1  heptosyl  1 3  heptosyl  1 5  kdo2 lipidA (LPSGTR1_kt)
   Carbamyl 7 phospho 6 heptosyl 1 3 ethanolaminephosphate 2 phospho 4 heptosyl 1 5 kdo2 lipidA + UDPgalactose => Galactosyl 1 3 LPS inner core kt + H+ + UDP C9H11N2O12P2  (cytosol)
   Genes: PP_0343

9. Glucosyltransferase  LPS core synthesis   glycosyl  1  4  galactosyl  1 3Hep1  heptosyl  1 3  heptosyl  1 5  kdo2 lipidA (LPSGTR2_kt)
   Galactosyl 1 3 LPS inner core kt + UDPglucose => Glucosyl 1 4 galactosyl 1 3 LPS iner core kt + H+ + UDP C9H11N2O12P2  (cytosol)
   Genes: PP_4943

10. LPS alanyltransferase  LPS core Pputida synthesis (LPSALAT)
   L-Alanyl-tRNA(Ala) + Glucosyl 1 4 galactosyl 1 3 LPS iner core kt => Glucosyl 1 4 alanyl 2 galactosyl 1 3Hep1 heptosyl 1 3 heptosyl 1 5 kdo2 lipidA + TRNA(Ala)  (cytosol)

11. Glycosyltransferase III  LPS core synthesis   glucosyl  1  3 glucosyl  1  4  alanyl   2  galactosyl  1 3Hep1  heptosyl  1 3  heptosyl  1 5  kdo2 lipidA (LPSGTR3_kt)
   Glucosyl 1 4 alanyl 2 galactosyl 1 3Hep1 heptosyl 1 3 heptosyl 1 5 kdo2 lipidA + UDPglucose => Glucosyl 1 3 glucosyl 1 4 alanyl 2 galactosyl 1 3Hep1 heptosyl 1 3 heptosyl 1 5 kdo2 lipidA + H+ + UDP C9H11N2O12P2  (cytosol)

12. Glycosyltransferase IV  LPS core synthesis   glucosyl  1  6  glucosyl  1  3 glucosyl  1  4  alanyl   2  galactosyl  1 3Hep1  heptosyl  1 3  heptosyl  1 5  kdo2 lipidA (LPSGTR4_kt)
   Glucosyl 1 3 glucosyl 1 4 alanyl 2 galactosyl 1 3Hep1 heptosyl 1 3 heptosyl 1 5 kdo2 lipidA + UDPglucose => H+ + Lipopolysaccharide core Pputida + UDP C9H11N2O12P2  (cytosol)

13. Core oligosaccharide lipid A transport via ABC system  periplasm (COLIPAabcpp_kt)
   ATP C10H12N5O13P3 [cytosol] + H2O [cytosol] + Lipopolysaccharide core Pputida [cytosol] => ADP C10H12N5O10P2 [cytosol] + H+ [cytosol] + Lipopolysaccharide core Pputida [periplasm] + Phosphate [cytosol]
   Genes: PP_4935

Genes: PP_0343, PP_4943, PP_4944, PP_0344, PP_0345, PP_0346, PP_4935